# Mismatch repair - Corynebacterium pseudotuberculosis 1002
KEGG pathway cpk03430
Organism: Corynebacterium pseudotuberculosis 1002 (Prokaryotes > Bacteria > Actinomycetota > Corynebacterium)
Genes are placed on KEGG's reference pathway by orthology. The organism may not use every step.
Class: Genetic Information Processing > Replication and repair

[Genes]
  pcrA (CP1002_09905): DNA helicase PcrA [K03657; EC 5.6.2.4]
  CP1002_02725: ATP-dependent helicase [K03657; EC 5.6.2.4]
  CP1002_02740: ATP-dependent DNA helicase UvrD2 [K03657; EC 5.6.2.4]
  CP1002_09410: exodeoxyribonuclease VII large subunit [K03601; EC 3.1.11.6]
  CP1002_09415: exodeoxyribonuclease VII small subunit [K03602; EC 3.1.11.6]
  CP1002_05010: single-stranded DNA-binding protein [K03111]
  CP1002_10250: single-stranded DNA-binding protein [K03111]
  dnaE (CP1002_06210): DNA polymerase III subunit alpha [K02337; EC 2.7.7.7]
  CP1002_00015: DNA polymerase III subunit beta [K02338; EC 2.7.7.7]
  CP1002_00760: DNA polymerase III subunit gamma and tau [K02343; EC 2.7.7.7]
  holA (CP1002_05225): DNA polymerase III subunit delta [K02340; EC 2.7.7.7]
  CP1002_01175: DNA polymerase III subunit delta' [K02341; EC 2.7.7.7]
  CP1002_06245: DNA polymerase III subunit epsilon [K02342; EC 2.7.7.7]
  CP1002_08620: 3'-5' exonuclease [K02342; EC 2.7.7.7]
  CP1002_00815: DNA polymerase III subunit epsilon [K02342; EC 2.7.7.7]
  CP1002_08770: 3'-5' exonuclease [K02342; EC 2.7.7.7]
  ligA (CP1002_08765): NAD-dependent DNA ligase LigA [K01972; EC 6.5.1.2]
